Path2Models BMID000000142666: Phenylalanine, tyrosine and tryptophan biosynthesis
Organism: Helicobacter pylori HUP-B14
27 reactions and 17 genes.
The model assigns no subsystems; reactions are grouped by the KEGG pathway of their KEGG reaction, so a group may be only a fragment of its pathway. Arrows are two-way because the pipeline did not curate directions.

1. L-serine hydro-lyase [adding 1-C-(indol-3-yl)glycerol 3-phosphate; L-tryptophan and glyceraldehyde-3-phosphate-forming], EC 4.2.1.20
   H2O + D-glyceraldehyde 3-phosphate + L-tryptophan zwitterion <=> L-serine + (1S,2R)-1-C-(indol-3-yl)glycerol 3-phosphate(2-)  (intracellular)
   Genes: HPB14_06155 or HPB14_06160

2. (1S,2R)-1-C-(indol-3-yl)glycerol 3-phosphate D-glyceraldehyde-3-phosphate-lyase, EC 4.1.2.8, 4.2.1.20
   indole + D-glyceraldehyde 3-phosphate <=> (1S,2R)-1-C-(indol-3-yl)glycerol 3-phosphate(2-)  (intracellular)
   Genes: HPB14_06160

3. 1-(2-Carboxyphenylamino)-1-deoxy-D-ribulose-5-phosphate carboxy-lyase(cyclizing), EC 4.1.1.48
   H(+) + 1-(2-carboxylatophenylamino)-1-deoxy-D-ribulose 5-phosphate(3-) <=> CO(2) + H2O + (1S,2R)-1-C-(indol-3-yl)glycerol 3-phosphate(2-)  (intracellular)
   Genes: HPB14_01365 or HPB14_06150

4. Prephenate:NAD+ oxidoreductase(decarboxylating), EC 1.3.1.12, 1.3.1.43, 1.3.1.52
   prephenate + NAD(+) <=> NADH(2-) + CO(2) + 3-(4-hydroxyphenyl)pyruvate  (intracellular)
   Genes: HPB14_06695

5. L-tyrosine:2-oxoglutarate aminotransferase, EC 2.6.1.1, 2.6.1.5, 2.6.1.57, 2.6.1.9
   2-oxoglutarate + L-tyrosine zwitterion <=> 3-(4-hydroxyphenyl)pyruvate + L-glutamate  (intracellular)
   Genes: HPB14_03325

6. Prephenate:NADP+ oxidoreductase(decarboxylating), EC 1.3.1.13, 1.3.1.43
   CO(2) + 3-(4-hydroxyphenyl)pyruvate + NADPH <=> NADP(+) + prephenate  (intracellular)
   Genes: HPB14_06695

7. Shikimate:NADP+ 3-oxidoreductase, EC 1.1.1.25, 1.1.1.282
   H(+) + NADPH + 3-Dehydroshikimate <=> NADP(+) + shikimate  (intracellular)
   Genes: HPB14_05940

8. ATP:shikimate 3-phosphotransferase, EC 2.7.1.71
   H(+) + 3-phosphoshikimate + ADP <=> ATP + shikimate  (intracellular)
   Genes: HPB14_00760

9. Shikimate:pyrroloquinoline-quinone 3-oxidoreductase, EC 1.1.5.8, 1.1.99.25
   3-Dehydroshikimate + pyrroloquinoline quinol(3-) <=> pyrroloquinoline quinone + shikimate  (intracellular)
   Genes: HPB14_05940

10. shikimate:NAD+ 3-oxidoreductase, EC 1.1.1.-, 1.1.1.25, 1.1.1.282
   H(+) + NADH(2-) + 3-Dehydroshikimate <=> shikimate + NAD(+)  (intracellular)
   Genes: HPB14_05940

11. L-phenylalanine:NAD+ oxidoreductase (deaminating), EC 1.4.1.20, 1.4.1.9
   H2O + NAD(+) + L-phenylalanine <=> H(+) + NADH(2-) + NH4(+) + keto-phenylpyruvate  (intracellular)
   Genes: HPB14_03325

12. chorismate pyruvate-lyase (amino-accepting; anthranilate-forming), EC 4.1.3.27
   H(+) + anthranilate + H2O + pyruvate <=> NH4(+) + chorismate(2-)  (intracellular)
   Genes: HPB14_06135 or HPB14_06140

13. 5-O-(1-Carboxyvinyl)-3-phosphoshikimate phosphate-lyase (chorismate-forming), EC 4.2.3.5
   chorismate(2-) + phosphate <=> 5-O-(1-carboxylatovinyl)-3-phosphonatoshikimate  (intracellular)
   Genes: HPB14_03355

14. Phosphoenolpyruvate:3-phosphoshikimate 5-O-(1-carboxyvinyl)-transferase, EC 2.5.1.19
   3-phosphoshikimate + phosphoenolpyruvate <=> 5-O-(1-carboxylatovinyl)-3-phosphonatoshikimate + phosphate  (intracellular)
   Genes: HPB14_04900

15. Chorismate pyruvate-lyase (amino-accepting), EC 4.1.3.27
   H(+) + anthranilate + pyruvate + L-glutamate <=> chorismate(2-) + L-glutamine zwitterion  (intracellular)
   Genes: HPB14_06135 or HPB14_06140

16. Chorismate pyruvatemutase, EC 5.4.99.5
   chorismate(2-) <=> prephenate  (intracellular)
   Genes: HPB14_01440

17. L-Phenylalanine:oxygen oxidoreductase (deaminating), EC 1.4.3.2
   H2O + dioxygen + L-phenylalanine <=> NH4(+) + keto-phenylpyruvate + hydrogen peroxide  (intracellular)
   Genes: HPB14_03325

18. L-Tyrosine:oxygen oxidoreductase (deaminating), EC 1.4.3.2
   H(+) + H2O + dioxygen + L-tyrosine zwitterion <=> H(+) + NH4(+) + 3-(4-hydroxyphenyl)pyruvate + hydrogen peroxide  (intracellular)
   Genes: HPB14_03325

19. L-tyrosine:pyruvate aminotransferase, EC 2.6.1.58
   pyruvate + L-tyrosine zwitterion <=> 3-(4-hydroxyphenyl)pyruvate + L-alanine zwitterion  (intracellular)
   Genes: HPB14_03325

20. L-phenylalanine:pyruvate aminotransferase, EC 2.6.1.58
   pyruvate + L-phenylalanine <=> keto-phenylpyruvate + L-alanine zwitterion  (intracellular)
   Genes: HPB14_03325

21. L-Phenylalanine:2-oxoglutarate aminotransferase, EC 2.6.1.1, 2.6.1.24, 2.6.1.42, 2.6.1.5, 2.6.1.57, 2.6.1.58, 2.6.1.60, 2.6.1.7, 2.6.1.9
   2-oxoglutarate + L-phenylalanine <=> keto-phenylpyruvate + L-glutamate  (intracellular)
   Genes: HPB14_03325

22. L-serine hydro-lyase (adding indole; L-tryptophan-forming), EC 4.2.1.122, 4.2.1.20
   H2O + L-tryptophan zwitterion <=> indole + L-serine  (intracellular)
   Genes: HPB14_06155 or HPB14_06160

23. Phosphoenolpyruvate:D-erythrose-4-phosphate C-(1-carboxyvinyl)transferase (phosphate hydrolysing, 2-carboxy-2-oxoethyl-forming), EC 2.5.1.54, 4.1.2.15
   H2O + D-erythrose 4-phosphate(2-) + phosphoenolpyruvate <=> 7-phospho-2-dehydro-3-deoxy-D-arabino-heptonate + phosphate  (intracellular)
   Genes: HPB14_00640

24. 2-Dehydro-3-deoxy-D-arabino-heptonate 7-phosphate phosphate-lyase (cyclyzing), EC 4.2.3.4, 4.6.1.3
   (-)-3-dehydroquinate + phosphate <=> 7-phospho-2-dehydro-3-deoxy-D-arabino-heptonate  (intracellular)
   Genes: HPB14_01400

25. N-(5-Phospho-D-ribosyl)anthranilate:pyrophosphate phosphoribosyl-transferase, EC 2.4.2.18
   anthranilate + 5-phosphoribosyl diphosphate <=> diphosphate(3-) + N-(5-phosphonato-beta-D-ribosyl)anthranilate  (intracellular)
   Genes: HPB14_06145

26. N-(5-Phospho-beta-D-ribosyl)anthranilate ketol-isomerase, EC 5.3.1.24
   N-(5-phosphonato-beta-D-ribosyl)anthranilate <=> 1-(2-carboxylatophenylamino)-1-deoxy-D-ribulose 5-phosphate(3-)  (intracellular)
   Genes: HPB14_06150

27. 3-Dehydroquinate hydro-lyase, EC 4.2.1.10
   H2O + 3-Dehydroshikimate <=> (-)-3-dehydroquinate  (intracellular)
   Genes: HPB14_02000

Genes: HPB14_06155, HPB14_06160, HPB14_03325, HPB14_00640, HPB14_03355, HPB14_01365, HPB14_06150, HPB14_06145, HPB14_06135, HPB14_06140, HPB14_01440, HPB14_06695, HPB14_04900, HPB14_00760, HPB14_05940, HPB14_02000, HPB14_01400